RA9 (SystemsBioinformatics/pub-data): pyruvate fermentation to isobutanol (engineered)
Organism: Pseudomonas putida KT2440
3 reactions and 6 genes.

1. 2,3-dihydroxy-isovalerate dehydratase;(R)-2,3-dihydroxy-3-methylbutanoate dehydratase (DIHYDROXYISOVALDEHYDRAT-RXN), EC 4.2.1.9
   (2R)-2,3-dihydroxy-3-methylbutanoate → 3-methyl-2-oxobutanoate + H2O  (system)
   Genes: PP_5128

2. alpha-acetolactate synthase;(S)-2-acetolactate synthase;pyruvate:pyruvate acetaldehydetransferase (decarboxylating) (ACETOLACTSYN-RXN), EC 2.2.1.6
   H+ + 2 pyruvate → (S)-2-acetolactate + CO2  (system)
   Genes: PP_1394 or PP_3723 or PP_4679 or PP_4680

3. 2,3-dihydroxy-isovalerate:NADP+ oxidoreductase (isomerizing);(R)-2,3-dihydroxy-3-methylbutanoate isomeroreductase (ACETOLACTREDUCTOISOM-RXN), EC 1.1.1.86
   (2R)-2,3-dihydroxy-3-methylbutanoate + NADP+ ⇌ (S)-2-acetolactate + NADPH + H+  (system)
   Genes: PP_4678